One subsystem of AGORA2 Clostridium sp SS2 1, a genome-scale metabolic model of Clostridium sp SS2 1, version 2.01: 7 reactions and 11 genes.

reaction | equation | compartment | EC | gene rule | PMID
glutamate racemase | D-Glutamate <-> L-glutamate | cytosol | 5.1.1.3 | 411484.7.1034.peg | -
L-Alanine Transaminase | 2-Oxoglutarate + L-alanine <-> L-glutamate + Pyruvate | cytosol | 2.6.1.2 | 411484.7.2901.peg | -
Glutamine Synthetase | ATP + L-glutamate + Ammonium -> ADP + L-glutamine + H+ + phosphate | cytosol | 6.3.1.2 | 411484.7.884_18.peg or 411484.7.994_19.peg | -
L-Glutamate:NADP+ oxidoreductase (transaminating) | 2 L-glutamate + NADP+ <-> 2-Oxoglutarate + L-glutamine + H+ + NADPH | cytosol | 1.4.1.13 | (411484.7.peg.1303 and 411484.7.peg.2366) or (411484.7.peg.2366 and 411484.7.peg.2367) | -
glutamate dehydrogenase (NADP) | L-glutamate + H2O + NADP+ <-> 2-Oxoglutarate + H+ + NADPH + Ammonium | cytosol | 1.4.1.4 | 411484.7.1889_8.peg | -
glutamate synthase (NADH2) | 2-Oxoglutarate + L-glutamine + H+ + NADH -> 2 L-glutamate + NAD+ | cytosol | 1.4.1.13 | 411484.7.1303_2.peg or 411484.7.2366_1.peg or 411484.7.2367_2.peg | -
glutamate synthase (NADPH) | 2-Oxoglutarate + L-glutamine + H+ + NADPH -> 2 L-glutamate + NADP+ | cytosol | 1.4.1.13 | (411484.7.peg.1303 or 411484.7.peg.2367) and 411484.7.peg.2366 | -

Genes: 411484.7.2901.peg, 411484.7.884_18.peg, 411484.7.994_19.peg, 411484.7.1889_8.peg, 411484.7.peg.1303, 411484.7.peg.2366, 411484.7.peg.2367, 411484.7.1034.peg, 411484.7.1303_2.peg, 411484.7.2366_1.peg, 411484.7.2367_2.peg

Subsystem: Glutamate metabolism